A KEGG organism pathway
Organism: Paenibacillus sp. IHBB 10380 (Prokaryotes > Bacteria > Bacilli > Paenibacillus)
Derived from the reference map by orthology, which does not show that the pathway is active here.

Genes
- UB51_20220: UDP-phosphate N-acetylglucosaminyl 1-phosphate transferase [K02851; EC 2.7.8.33, 2.7.8.35]
- UB51_24855: glycosyl transferase family 2 [K11936; EC 2.4.1.-]
- UB51_19675: serine acetyltransferase [K00640; EC 2.3.1.30]

Name of this pathway: Exopolysaccharide biosynthesis - Paenibacillus sp. IHBB 10380
KEGG pathway pih00543
Class: Metabolism > Glycan biosynthesis and metabolism
